Pyrimidine metabolism in Haemophilus influenzae (strain 86-028NP)
Subsystem of Path2Models BMID000000140815, a genome-scale metabolic model of Haemophilus influenzae (strain 86-028NP). It holds 74 reactions and 71 genes.
The model assigns no subsystems; reactions are grouped by the KEGG pathway of their KEGG reaction, so a group may be only a fragment of its pathway. Arrows are two-way because the pipeline did not curate directions.

reaction | equation | compartment | EC | gene rule | PMID
MNXR56029_i: ATP:UMP phosphotransferase | UDP + ADP <-> ATP + UMP(2-) | intracellular | 2.7.4.14, 2.7.4.22, 2.7.4.25, 2.7.4.4 | NTHI1225 or NTHI1949 or MetaCyc_GJ89_1153_MONOMER or MetaCyc_GJ89_1797_MONOMER | -
MNXR56037_i: UMP:diphosphate phospho-alpha-D-ribosyltransferase | uracil + 5-phosphoribosyl diphosphate <-> diphosphate(3-) + UMP(2-) | intracellular | 2.4.2.9 | NTHI0589 or NTHI1940 or MetaCyc_GJ89_552_MONOMER or MetaCyc_GJ89_1788_MONOMER | -
MNXR55810_i: Orotidine-5'-phosphate:diphosphate phospho-alpha-D-ribosyl-transferase | orotate + 5-phosphoribosyl diphosphate <-> diphosphate(3-) + orotidine 5'-phosphate(3-) | intracellular | 2.4.2.10 | NTHI0380 or MetaCyc_GJ89_356_MONOMER | -
MNXR3967_i: orotidine-5'-phosphate carboxy-lyase (UMP-forming) | H(+) + orotidine 5'-phosphate(3-) <-> CO(2) + UMP(2-) | intracellular | 4.1.1.23 | NTHI1944 or MetaCyc_GJ89_1792_MONOMER | -
MNXR5306_i: ATP:uridine 5'-phosphotransferase | H(+) + ADP + UMP(2-) <-> uridine + ATP | intracellular | 2.7.1.48 | NTHI0218 or MetaCyc_GJ89_208_MONOMER | -
MNXR59210_i: UTP:uridine 5'-phosphotransferase | 2 H(+) + UDP + UMP(2-) <-> UTP (3-) + uridine | intracellular | 2.7.1.48 | NTHI0218 | -
MNXR56043_i: GTP:uridine 5'-phosphotransferase | H(+) + uridine + GTP <-> H(+) + GDP(2-) + UMP(2-) | intracellular | 2.7.1.48 | NTHI0218 or MetaCyc_GJ89_208_MONOMER | -
MNXR55181_i: GTP:cytidine 5'-phosphotransferase | H(+) + cytidine + GTP <-> H(+) + GDP(2-) + CMP | intracellular | 2.7.1.-, 2.7.1.48 | NTHI0218 | -
MNXR56044_i: ITP:uridine 5'-phosphotransferase | 2 H(+) + UMP(2-) + IDP <-> uridine + ITP(3-) | intracellular | 2.7.1.48 | NTHI0218 | -
MNXR59209_i: ITP:cytidine 5'-phosphotransferase | 2 H(+) + CMP + IDP <-> cytidine + ITP(3-) | intracellular | 2.7.1.48 | NTHI0218 | -
MNXR1376_i: ATP:cytidine 5'-phosphotransferase | H(+) + CMP + ADP <-> ATP + cytidine | intracellular | 2.7.1.-, 2.7.1.48, 2.7.1.76 | NTHI0218 | -
MNXR59163_i: UTP:cytidine 5'-phosphotransferase | 2 H(+) + UDP + CMP <-> UTP (3-) + cytidine | intracellular | 2.7.1.48 | NTHI0218 | -
MNXR59265_i: dATP:cytidine 5'-phosphotransferase | H(+) + CMP + dADP <-> dATP + cytidine | intracellular | 2.7.1.48 | NTHI0218 | -
MNXR59318_i: dGTP:cytidine 5'-phosphotransferase | 2 H(+) + CMP + dGDP <-> cytidine + dGTP(3-) | intracellular | 2.7.1.48 | NTHI0218 | -
MNXR59319_i: dTTP:cytidine 5'-phosphotransferase | 2 H(+) + dTDP + CMP <-> cytidine + dTTP(3-) | intracellular | 2.7.1.48 | NTHI0218 | -
MNXR59359_i: dCTP:cytidine 5'-phosphotransferase | 2 H(+) + CMP + dCDP <-> cytidine + dCTP(3-) | intracellular | 2.7.1.48 | NTHI0218 | -
MNXR59360_i: dUTP:cytidine 5'-phosphotransferase | 2 H(+) + CMP + dUDP <-> cytidine + dUTP(3-) | intracellular | 2.7.1.48 | NTHI0218 | -
MNXR3877_i: Cytidine-5'-monophosphate phosphohydrolase | H2O + CMP <-> cytidine + phosphate | intracellular | 3.1.3.1, 3.1.3.2, 3.1.3.5 | NTHI0303 or NTHI0825 | -
MNXR1374_i: Cytidine aminohydrolase | H(+) + H2O + cytidine <-> NH4(+) + uridine | intracellular | 3.5.4.5 | NTHI1816 or MetaCyc_GJ89_1681_MONOMER | -
MNXR1476_i: CTP aminohydrolase | H(+) + H2O + CTP(3-) <-> UTP (3-) + NH4(+) | intracellular | 3.5.4.13 | NTHI0219 | -
MNXR1317_i: UTP:ammonia ligase (ADP-forming) | 2 H(+) + CTP(3-) + ADP + phosphate <-> UTP (3-) + NH4(+) + ATP | intracellular | 6.3.4.2 | NTHI1238 | -
MNXR1475_i: dCTP aminohydrolase | H(+) + H2O + dCTP(3-) <-> NH4(+) + dUTP(3-) | intracellular | 3.5.4.13, 3.5.4.14 | NTHI0219 or MetaCyc_GJ89_209_MONOMER | -
MNXR59355_i: dUTP:uridine 5'-phosphotransferase | 2 H(+) + dUDP + UMP(2-) <-> uridine + dUTP(3-) | intracellular | 2.7.1.48 | NTHI0218 | -
MNXR4651_i: 2'-Deoxyuridine 5'-triphosphate:oxydized-thioredoxin 2'-oxidoreductase | thioredoxin disulfide + H2O + dUTP(3-) <-> UTP (3-) + thioredoxin | intracellular | 1.17.4.2 | NTHI0088 | -
MNXR55892_i: 2'-Deoxyuridine 5'-diphosphate:oxidized-thioredoxin 2'-oxidoreductase | thioredoxin + UDP <-> thioredoxin disulfide + H2O + dUDP | intracellular | 1.17.4.1 | NTHI1961 or NTHI1962 or MetaCyc_GJ89_1809_MONOMER or MetaCyc_GJ89_1810_MONOMER | -
MNXR55763_i: ATP:dUDP phosphotransferase | H(+) + ATP + dUDP <-> dUTP(3-) + ADP | intracellular | 2.7.4.6 | NTHI1039 or MetaCyc_GJ89_990_MONOMER | -
MNXR1816_i: dUTP nucleotidohydrolase | H2O + dUTP(3-) <-> H(+) + diphosphate(3-) + dUMP | intracellular | 3.6.1.19, 3.6.1.23 | NTHI1127 or NTHI0366 or MetaCyc_GJ89_1071_MONOMER | -
MNXR56041_i: ATP:dUMP phosphotransferase | dUDP + ADP <-> dUMP + ATP | intracellular | 2.7.4.14, 2.7.4.22, 2.7.4.25, 2.7.4.4, 2.7.4.9, 2.7.4.- | NTHI0586 | -
MNXR1812_i: ATP:deoxyuridine 5'-phosphotransferase | H(+) + dUMP + ADP <-> ATP + 2'-deoxyuridine | intracellular | 2.7.1.21, 2.7.1.76 | NTHI0655 or MetaCyc_GJ89_617_MONOMER | -
MNXR1478_i: Deoxycytidine aminohydrolase | H(+) + H2O + 2'-deoxycytidine <-> NH4(+) + 2'-deoxyuridine | intracellular | 3.5.4.14, 3.5.4.5 | NTHI1816 or MetaCyc_GJ89_1681_MONOMER | -
MNXR1813_i: deoxyuridine:orthophosphate 2-deoxy-D-ribosyltransferase | 2'-deoxyuridine + phosphate <-> uracil + 2-deoxy-alpha-D-ribose 1-phosphate(2-) | intracellular | 2.4.2.1, 2.4.2.2, 2.4.2.23, 2.4.2.4 | NTHI0644 | -
MNXR5093_i: thymidine:phosphate deoxy-alpha-D-ribosyltransferase | thymidine + phosphate <-> thymine + 2-deoxy-alpha-D-ribose 1-phosphate(2-) | intracellular | 2.4.2.2, 2.4.2.4 | - | -
MNXR4548_i: Uridine:phosphate alpha-D-ribosyltransferase | uridine + phosphate <-> uracil + alpha-D-ribose 1-phosphate(2-) | intracellular | 2.4.2.2, 2.4.2.3 | NTHI0389 or MetaCyc_GJ89_368_MONOMER | -
MNXR56054_i: uracil hydro-lyase (adding D-ribose 5-phosphate;pseudouridine-5'-phosphate-forming) | H2O + pseudouridine 5'-phosphate(2-) <-> uracil + D-ribose 5-phosphate | intracellular | 3.2.-.-, 4.2.1.70 | MetaCyc_GJ89_777_MONOMER or MetaCyc_GJ89_834_MONOMER or MetaCyc_GJ89_42_MONOMER or MetaCyc_GJ89_252_MONOMER or MetaCyc_GJ89_503_MONOMER or MetaCyc_GJ89_1277_MONOMER or MetaCyc_GJ89_1576_MONOMER or MetaCyc_GJ89_1698_MONOMER or MetaCyc_GJ89_1773_MONOMER | -
MNXR1306_i: Cytosine aminohydrolase | H(+) + H2O + cytosine <-> NH4(+) + uracil | intracellular | 3.5.4.1 | - | -
MNXR5095_i: 5,10-Methylenetetrahydrofolate:dUMP C-methyltransferase | (6R)-5,10-methylenetetrahydrofolate + dUMP <-> dTMP + dihydrofolate(2-) | intracellular | 2.1.1.45 | NTHI1072 or MetaCyc_GJ89_1019_MONOMER | -
MNXR55303_i: ATP:dTMP phosphotransferase | dTDP + ADP <-> dTMP + ATP | intracellular | 2.7.4.12, 2.7.4.9 | NTHI0586 or MetaCyc_GJ89_549_MONOMER | -
MNXR3878_i: Thymidylate 5'-phosphohydrolase | H2O + dTMP <-> thymidine + phosphate | intracellular | 3.1.3.35, 3.1.3.5 | NTHI0303 or NTHI0825 | -
MNXR5091_i: ATP:thymidine 5'-phosphotransferase | H(+) + dTMP + ADP <-> ATP + thymidine | intracellular | 2.7.1.21 | NTHI0655 or MetaCyc_GJ89_617_MONOMER | -
MNXR59158_i: UTP:RNA uridylyltransferase | diphosphate(3-) + A 3'-phosphopolynucleotide <-> UTP (3-) + A 3'-phosphopolynucleotide | intracellular | 2.7.7.48, 2.7.7.52, 2.7.7.6 | NTHI0640 or NTHI0641 or NTHI0965 or NTHI2053 | -
MNXR59153_i: polyribonucleotide:phosphate uridylyltransferase | UDP + A 3'-phosphopolynucleotide <-> A 3'-phosphopolynucleotide + phosphate | intracellular | 2.7.7.8 | NTHI0334 | -
MNXR59157_i: CTP:RNA cytidylyltransferase (DNA-directed) | A 3'-phosphopolynucleotide + CTP(3-) <-> diphosphate(3-) + A 3'-phosphopolynucleotide | intracellular | 2.7.7.48, 2.7.7.6 | NTHI0640 or NTHI0641 or NTHI0965 or NTHI2053 | -
MNXR59155_i: polyribonucleotide:phosphate cytidylyltransferase | CDP + A 3'-phosphopolynucleotide <-> A 3'-phosphopolynucleotide + phosphate | intracellular | 2.7.7.8 | NTHI0334 | -
MNXR14584_i: Deoxycytidine triphosphate:DNA deoxynucleotidyltransferase (DNA-directed) | diphosphate(3-) + DNA <-> dCTP(3-) + DNA | intracellular | 2.7.7.7 | NTHI0015 or NTHI0223 or NTHI0582 or NTHI0897 or NTHI1024 or NTHI1092 or NTHI1166 or NTHI1753 or NTHI1939 | -
MNXR59354_i: dCTP:uridine 5'-phosphotransferase | 2 H(+) + dCDP + UMP(2-) <-> uridine + dCTP(3-) | intracellular | 2.7.1.48 | NTHI0218 | -
MNXR4649_i: 2'-Deoxyuridine 5'-triphosphate:oxydized-thioredoxin 2'-oxidoreductase | thioredoxin + CTP(3-) <-> thioredoxin disulfide + H2O + dCTP(3-) | intracellular | 1.17.4.2 | NTHI0088 | -
MNXR55764_i: ATP:dCDP phosphotransferase | H(+) + ATP + dCDP <-> dCTP(3-) + ADP | intracellular | 2.7.4.6 | NTHI1039 or MetaCyc_GJ89_990_MONOMER | -
MNXR5117_i: NADPH:oxidized-thioredoxin oxidoreductase | H(+) + thioredoxin disulfide + NADPH <-> thioredoxin + NADP(+) | intracellular | 1.6.4.5, 1.8.1.9 | NTHI1327 or MetaCyc_GJ89_1239_MONOMER | -
MNXR55890_i: 2'-Deoxycytidine diphosphate:oxidized-thioredoxin 2'-oxidoreductase | thioredoxin + CDP <-> thioredoxin disulfide + H2O + dCDP | intracellular | 1.17.4.1 | NTHI1961 or NTHI1962 | -
MNXR55188_i: ATP:dCMP phosphotransferase | dCDP + ADP <-> dCMP(2-) + ATP | intracellular | 2.7.4.14, 2.7.4.25, 2.7.4.- | NTHI1949 or MetaCyc_GJ89_1797_MONOMER | -
MNXR3876_i: 2'-Deoxycytidine 5'-monophosphate phosphohydrolase | H2O + dCMP(2-) <-> 2'-deoxycytidine + phosphate | intracellular | 3.1.3.-, 3.1.3.5 | NTHI0303 or NTHI0825 | -
MNXR55753_i: dCDP nucleotidohydrolase | H2O + dCDP <-> H(+) + dCMP(2-) + phosphate | intracellular | 3.6.1.12, 3.6.1.15, 3.6.1.19, 3.6.1.6, 3.6.1.9 | NTHI1949 | -
MNXR59266_i: dATP:uridine 5'-phosphotransferase | H(+) + dADP + UMP(2-) <-> dATP + uridine | intracellular | 2.7.1.48 | NTHI0218 | -
MNXR59295_i: dGTP:uridine 5'-phosphotransferase | 2 H(+) + dGDP + UMP(2-) <-> uridine + dGTP(3-) | intracellular | 2.7.1.48 | NTHI0218 | -
MNXR59320_i: dTTP:uridine 5'-phosphotransferase | 2 H(+) + dTDP + UMP(2-) <-> uridine + dTTP(3-) | intracellular | 2.7.1.48 | NTHI0218 | -
MNXR14585_i: deoxythymidine triphosphate:DNA deoxynucleotidyltransferase (DNA-directed) | diphosphate(3-) + DNA <-> dTTP(3-) + DNA | intracellular | 2.7.7.7 | NTHI0015 or NTHI0223 or NTHI0582 or NTHI0897 or NTHI1024 or NTHI1092 or NTHI1166 or NTHI1753 or NTHI1939 | -
MNXR55761_i: ATP:dTDP phosphotransferase | H(+) + dTDP + ATP <-> dTTP(3-) + ADP | intracellular | 2.7.4.6 | NTHI1039 or MetaCyc_GJ89_990_MONOMER | -
MNXR3875_i: Uridine 5'-monophosphate phosphohydrolase | H2O + UMP(2-) <-> uridine + phosphate | intracellular | 3.1.3.1, 3.1.3.2, 3.1.3.25, 3.1.3.31, 3.1.3.5, 3.1.4.16 | NTHI0303 or NTHI0825 | -
MNXR3903_i: Uridine triphosphate pyrophosphohydrolase | H(+) + diphosphate(3-) + UMP(2-) <-> UTP (3-) + H2O | intracellular | 3.1.3.31, 3.1.4.1, 3.6.1.19, 3.6.1.23, 3.6.1.8, 3.6.1.9 | NTHI0591 or NTHI0366 | -
MNXR55759_i: ATP:UDP phosphotransferase | H(+) + UDP + ATP <-> UTP (3-) + ADP | intracellular | 2.7.4.6 | NTHI1039 | -
MNXR32700_i: UTP:L-glutamine amido-ligase (ADP-forming) | 2 H(+) + CTP(3-) + ADP + L-glutamate + phosphate <-> UTP (3-) + H2O + ATP + L-glutamine zwitterion | intracellular | 6.3.4.2 | NTHI1238 or MetaCyc_GJ89_1163_MONOMER | -
MNXR33037_i: hydrogen-carbonate:L-glutamine amido-ligase (ADP-forming, carbamate-phosphorylating) | H2O + 2 ATP + L-glutamine zwitterion + bicarbonate <-> 2 H(+) + carbamoyl phosphate(2-) + 2 ADP + L-glutamate + phosphate | intracellular | 6.3.5.5 | - | -
MNXR856_i: carbamoyl-phosphate:L-aspartate carbamoyltransferase | H(+) + N-carbamoyl-L-aspartate(2-) + phosphate <-> carbamoyl phosphate(2-) + L-aspartate(1-) | intracellular | 2.1.3.2 | MetaCyc_GJ89_698_MONOMER | -
MNXR3899_i: CTP diphosphohydrolase (diphosphate-forming) | H2O + CTP(3-) <-> H(+) + diphosphate(3-) + CMP | intracellular | 3.6.1.-, 3.6.1.19, 3.6.1.8 | NTHI0591 | -
MNXR39729_i: UDP-glucose glucophosphohydrolase | H2O + UDP-D-glucose(2-) <-> 2 H(+) + UMP(2-) + alpha-D-glucose 1-phosphate(2-) | intracellular | 3.6.1.45, 3.6.1.8, 3.6.1.9 | NTHI0591 | -
MNXR9364_i: (S)-dihydroorotate:fumarate oxidoreductase | orotate + succinate(2-) <-> (S)-dihydroorotate + fumarate(2-) | intracellular | 1.3.98.1 | NTHI1745 or MetaCyc_GJ89_1623_MONOMER | -
MNXR59294_i: (S)-dihydroorotate:quinone oxidoreductase | orotate + a quinol <-> a quinone + (S)-dihydroorotate | intracellular | 1.3.5.2 | NTHI1745 | -
MNXR5700_i: (S)-dihydroorotate:NAD+ oxidoreductase | H(+) + NADH(2-) + orotate <-> (S)-dihydroorotate + NAD(+) | intracellular | 1.3.1.14, 1.3.3.2, 1.3.99.11 | NTHI1745 or MetaCyc_GJ89_1623_MONOMER | -
MNXR1576_i: (S)-dihydroorotate amidohydrolase | H2O + (S)-dihydroorotate <-> H(+) + N-carbamoyl-L-aspartate(2-) | intracellular | 3.5.2.3 | - | -
MNXR55760_i: ATP:CDP phosphotransferase | H(+) + CDP + ATP <-> CTP(3-) + ADP | intracellular | 2.7.4.3, 2.7.4.6 | NTHI1039 or MetaCyc_GJ89_990_MONOMER | -
MNXR55182_i: ATP:CMP phosphotransferase | CDP + ADP <-> ATP + CMP | intracellular | 2.7.4.14, 2.7.4.25, 2.7.4.3 | NTHI1949 or MetaCyc_GJ89_1797_MONOMER | -
MNXR34_i: 2',3'-Cyclic UMP 3'-nucleotidohydrolase | H2O + 2',3'-cyclic UMP <-> H(+) + 3'-UMP | intracellular | 3.1.4.16 | NTHI0741 | -
MNXR35_i: 2',3'-Cyclic CMP 3'-nucleotidohydrolase | H2O + 2',3'-cyclic CMP <-> H(+) + 3'-CMP | intracellular | 3.1.4.16 | NTHI0741 | -
MNXR8046_i: ATP:pseudouridine 5'-phosphotransferase | H(+) + pseudouridine 5'-phosphate(2-) + ADP <-> ATP + pseudouridine | intracellular | 2.7.1.83 | - | -

Genes: NTHI1961, NTHI1962, MetaCyc_GJ89_1809_MONOMER, MetaCyc_GJ89_1810_MONOMER, NTHI1225, NTHI1949, MetaCyc_GJ89_1153_MONOMER, MetaCyc_GJ89_1797_MONOMER, NTHI1745, MetaCyc_GJ89_1623_MONOMER, NTHI0380, MetaCyc_GJ89_356_MONOMER, NTHI0334, NTHI0640, NTHI0641, NTHI0965, NTHI2053, NTHI1039, NTHI0219, NTHI1238, MetaCyc_GJ89_1163_MONOMER, NTHI0589, NTHI1940, MetaCyc_GJ89_552_MONOMER, MetaCyc_GJ89_1788_MONOMER, NTHI0218, MetaCyc_GJ89_208_MONOMER, NTHI0303, NTHI0825, NTHI0389, MetaCyc_GJ89_368_MONOMER, MetaCyc_GJ89_990_MONOMER, NTHI1816, MetaCyc_GJ89_1681_MONOMER, NTHI1327, MetaCyc_GJ89_1239_MONOMER, NTHI0088, MetaCyc_GJ89_209_MONOMER, NTHI0015, NTHI0223, NTHI0582, NTHI0897, NTHI1024, NTHI1092, NTHI1166, NTHI1753, NTHI1939, NTHI1127, NTHI0366, MetaCyc_GJ89_1071_MONOMER, NTHI0586, NTHI0655, MetaCyc_GJ89_617_MONOMER, NTHI0644, NTHI1072, MetaCyc_GJ89_1019_MONOMER, MetaCyc_GJ89_549_MONOMER, NTHI1944, MetaCyc_GJ89_1792_MONOMER, NTHI0591, NTHI0741, MetaCyc_GJ89_698_MONOMER, MetaCyc_GJ89_777_MONOMER, MetaCyc_GJ89_834_MONOMER, MetaCyc_GJ89_42_MONOMER, MetaCyc_GJ89_252_MONOMER, MetaCyc_GJ89_503_MONOMER, MetaCyc_GJ89_1277_MONOMER, MetaCyc_GJ89_1576_MONOMER, MetaCyc_GJ89_1698_MONOMER, MetaCyc_GJ89_1773_MONOMER